One subsystem of 1580.66 (emmamglass/ProbioticsAndWomensHealth), a genome-scale metabolic model of Levilactobacillus brevis: 12 reactions and 17 genes.
The model file names no subsystems; reactions are grouped by the subsystem or pathway that their identifiers have in BiGG, VMH, KEGG or MetaCyc, so a group may be only a fragment of its pathway.
Gene identifiers with a prefix, such as lbr:LVIS_1518, appear to be sequence matches in KEGG and can belong to other species.

- beta-D-Glucose 1-phosphate <-> beta-D-Glucose 6-phosphate in the cytosol. beta-D-Glucose 1-phosphate 1,6-phosphomutase (EC 5.4.2.6), encoded by lbr:LVIS_1518 or lbr:LVIS_1925.
- D-Glucoside + H2O <-> ROH + D-Glucose in the cytosol. D-Glucoside glucohydrolase (EC 3.2.1.21), encoded by lbk:LVISKB_0241 or lbr:LVIS_1961 or noa:BKM31_32915 or now:GBF35_11770.
- TRHL + H2O <-> 2 D-Glucose in the cytosol. Alpha,Alpha-Trehalase (Vacuolar) (EC 3.2.1.28), encoded by nwr:E3U44_10890.
- CELB + H2O <-> 2 beta-D-Glucose in the cytosol. Cellobiose Glucohydrolase (EC 3.2.1.21), encoded by lbk:LVISKB_0241 or lbr:LVIS_1961 or noa:BKM31_32915 or now:GBF35_11770.
- Brachiose + H2O <-> beta-D-Glucose + ALPHA-D-GLUCOSE in the cytosol. Isomaltose 6-alpha-D-glucanohydrolase (EC 3.2.1.10), encoded by lbk:LVISKB_2240.
- beta-D-Glucose 1-phosphate + ALPHA-D-GLUCOSE -> Phosphate + TRHL in the cytosol. Alpha,Alpha-Trehalose:Orthophosphate Beta-D-Glucosyltransferase (EC 2.4.1.64), encoded by lbk:LVISKB_2231.
- beta-D-Glucose 1-phosphate + ALPHA-D-GLUCOSE -> Maltose + Phosphate in the cytosol. Maltose:phosphate 1-beta-D-glucosyltransferase (EC 2.4.1.8), encoded by lbk:LVISKB_0370.
- H2O + Maltose <-> 2 ALPHA-D-GLUCOSE in the cytosol. maltose glucohydrolase (EC 3.2.1.20), encoded by lbr:LVIS_0309 or lru:HMPREF0538_20045 or lbr:LVIS_0137 or lko:ABN16_06195.
- H2O + Sucrose <-> ALPHA-D-GLUCOSE + FRUCTOSE in the cytosol. R06088 (EC 3.2.1.20, 3.2.1.26, 3.2.1.48), encoded by lbr:LVIS_0309 or lru:HMPREF0538_20045 or lbr:LVIS_0137 or kpj:N559_3834 or lko:ABN16_06195.
- FRUCTOSE + ATP <-> ADP + H+ + 6-O-phosphonato-beta-D-fructofuranose in the cytosol. Hexokinase (EC 2.7.1.1, 2.7.1.4), encoded by lbr:LVIS_2163.
- 6-Phosphosucrose + H2O <-> D-glucose-6-phosphate + D-Fructose in the cytosol. Beta-Fructofuranosidase (EC 3.2.1.26), encoded by kpj:N559_3834.
- Amylose + Glucose-1-phosphate <-> Starch + Phosphate in the cytosol. 1,4-alpha-D-Glucan:orthophosphate alpha-D-glucosyltransferase (EC 2.4.1.1), encoded by let:O77CONTIG1_04657.

Subsystem: Starch and sucrose metabolism